One subsystem of AGORA2 Escherichia coli KTE41, a genome-scale metabolic model of Escherichia coli KTE41, version 2.01: 8 reactions and 10 genes.

reaction | equation | compartment | EC | gene rule | PMID
Adenosine phosphosulfate reductase (Menaquinol) | Menaquinol 8 + Phosphoadenosine phosphosulfate => 2 H+ + Menaquinone 8 + adenosine 3,5-bismonophosphate(4-) + Sulfite | cytosol | 1.8.4.8 | 1169358.3.3499_12.peg | -
sulfite reductase (NADPH2) | 5 H+ + 3 NADPH + Sulfite => 3 H2O + Hydrogen sulfide + 3 NADP+ | cytosol | 1.8.1.2 | 1169358.3.3500_14.peg or 1169358.3.3501_15.peg | -
Thiosulfate Sulfurtransferase | hydrogen cyanide + thiosulfate(2-) <=> H+ + Sulfite + thiocyanate | cytosol | 2.8.1.1 | WGC_RS02990 | -
Sulfate adenyltransferase | ATP + GTP + H2O + sulfate => 5-adenylyl sulfate(2-) + GDP + phosphate + Diphosphate | cytosol | 2.7.7.4 | WGC_RS06735 and WGC_RS06730 | -
Taurine dioxygenase | 2-Oxoglutarate + O2 + Taurine => Aminoacetaldehyde + CO2 + H+ + Sulfite + Succinate | cytosol | 1.14.11.17 | WGC_RS18380 | -
FMN-dependent monooxygenase taurine | Reduced FMN + O2 + Taurine => Aminoacetaldehyde + FMN + H2O + H+ + Sulfite | cytosol | - | WGC_RS15670 | -
AMP,sulfite:thioredoxin-disulfide oxidoreductase(adenosine-5-phosphosulfate-forming) | H2O + Phosphoadenosine phosphosulfate + Reduced thioredoxin => AMP + 2 H+ + phosphate + Sulfite + Oxidized thioredoxin | cytosol | 1.8.4.10 | unknown gene and WGC_RS06710 | -
Thioredoxin reductase (EC 1.8.1.9) | H+ + NADPH + Oxidized thioredoxin <=> NADP+ + Reduced thioredoxin | cytosol | 1.8.1.9 | WGC_RS15910 | -

Subsystem: Sulfur metabolism